One subsystem of filtered-Reactions.tbl (DriesClose/Validation-PaRMMoSaHN), a genome-scale metabolic model of an organism or community that the file does not name: 8 reactions and 8 genes.

reaction | equation | compartment | EC | gene rule | PMID
Phosphoenolpyruvate:UDP-N-acetyl-D-glucosamine 1-carboxyvinyl-transferase | Phosphoenolpyruvate + UDP-N-acetylglucosamine => Phosphate + UDP-N-acetylglucosamine enolpyruvate | cytosol | 2.5.1.7 | BCPNCO_14650 or BCPNCO_18065 | -
UDP-N-acetylmuramate:NADP+ oxidoreductase | H+ + NADH + UDP-N-acetylglucosamine enolpyruvate => NAD + UDP-MurNAc | cytosol | 1.3.1.98, 1.1.1.158 | BCPNCO_02790 | -
UDP-N-acetylmuramate:L-alanine ligase (ADP-forming) | ATP + L-Alanine + UDP-MurNAc => Phosphate + H+ + ADP + UDP-N-acetylmuramoyl-L-alanine | cytosol | 6.3.2.8 | BCPNCO_16485 | -
UDP-N-acetylmuramate:NADP+ oxidoreductase | H+ + NADPH + UDP-N-acetylglucosamine enolpyruvate => NADP + UDP-MurNAc | cytosol | 1.3.1.98, 1.1.1.158 | BCPNCO_02790 | -
D-AlanineD-Alanine ligase (ADP-forming) | ATP + 2 D-Alanine => Phosphate + H+ + ADP + Ala-Ala | cytosol | 6.3.2.4 | BCPNCO_14815 | -
UDP-N-acetylmuramoyl-L-alanyl-D-glutamyl-L-lysine:alanyl-D-alanine ligase (ADP-forming) | ATP + Ala-Ala + UDP-N-acetylmuramoyl-L-alanyl-D-glutamyl-L-lysine => Phosphate + H+ + ADP + UDP-N-acetylmuramoyl-L-alanyl-D-glutamyl-L-lysyl-D-alanyl-D-alanine | cytosol | 6.3.2.10 | BCPNCO_10925 | -
UDP-N-acetylmuramoyl-L-alanyl-D-glutamyl-meso-2,6-diaminoheptanedioate:D-alanyl-D-alanine ligase(ADP-forming) | ATP + Ala-Ala + UDP-N-acetylmuramoyl-L-alanyl-D-gamma-glutamyl-meso-2-6-diaminopimelate => Phosphate + H+ + ADP + UDP-N-acetylmuramoyl-L-alanyl-D-glutamyl-6-carboxy-L-lysyl-D-alanyl- D-alanine | cytosol | 6.3.2.10 | BCPNCO_10925 | -
UDP-N-acetylmuramoyl-L-alanyl-D-glutamate:(L)-meso-2,6-diaminoheptanedioate gamma-ligase (ADP-forming) | ATP + meso-2,6-Diaminopimelate + UDP-N-acetylmuramoyl-L-alanyl-D-glutamate => Phosphate + H+ + ADP + UDP-N-acetylmuramoyl-L-alanyl-D-gamma-glutamyl-meso-2-6-diaminopimelate | cytosol | 6.3.2.13 | BCPNCO_10930 or BCPNCO_14420 | -

Subsystem: UDP-N-acetylmuramoyl-pentapeptide biosynthesis III (meso-diaminopimelate containing)